Urea cycle in Clostridium sp MSTE9
Subsystem of AGORA2 Clostridium sp MSTE9, a genome-scale metabolic model of Clostridium sp MSTE9, version 2.01. It holds 5 reactions and 4 genes.

- Acetyl-CoA + L-glutamate => N-acetyl-L-glutamate(2-) + CoA + H+ in the cytosol. N-acetylglutamate synthase (EC 2.3.1.1), encoded by HMPREF1141_RS02935.
- 2-acetamido-5-oxopentanoate + NADP+ + phosphate <=> N-acetyl-L-gamma-glutamyl phosphate(3-) + H+ + NADPH in the cytosol. N-acetyl-g-glutamyl-phosphate reductase (EC 1.2.1.38), encoded by HMPREF1141_RS02940.
- L-Glutamate 5-semialdehyde => 1-Pyrroline-5-carboxylate + H2O + H+ in the cytosol. L-Glutamate 5-Semialdehyde Dehydratase (Spontaneous), no gene assigned.
- Carbamoyl phosphate + Ornithine <=> L-citrulline + H+ + phosphate in the cytosol. ornithine carbamoyltransferase (EC 2.1.3.3), encoded by HMPREF1141_RS02920.
- S-Adenosylmethioninamine + Putrescine => 5-Methylthioadenosine + H+ + Spermidine in the cytosol. Spermidine Synthase (EC 2.5.1.16), encoded by HMPREF1141_RS08295.